One subsystem of Psychrobacter_sp_A19_bc63_testmultiplegenomes (TheMEMOLab/SalmonMicrobialGenomeAtlas_SMGA), a genome-scale metabolic model of an organism or community that the file does not name: 6 reactions and 11 genes.

1. Formate Dehydrogenase, EC 1.2.1.2
   Formate + NAD+ => CO2 + NADH  (cytosol)
   Genes: Psychrobacter_sp._A19_bc63__testmultiplegenomes.RAST.CDS.1050

2. glu-L[c]:ferredoxin oxidoreductase (transaminating)
   Oxidized ferredoxin + 2 L-glutamate <=> 2-Oxoglutarate + Reduced ferredoxin + L-glutamine  (cytosol)
   Genes: Psychrobacter_sp._A19_bc63__testmultiplegenomes.RAST.CDS.2137

3. Glyoxylate synthase, reversible
   CoA + H+ + L-malate <=> Acetyl-CoA + glyoxylate + H2O  (cytosol)
   Genes: Psychrobacter_sp._A19_bc63__testmultiplegenomes.RAST.CDS.2542

4. Glyoxylate Oxidase
   glyoxylate + H2O + NAD+ => 2 H+ + NADH + oxalate(2-)  (cytosol)
   Genes: Psychrobacter_sp._A19_bc63__testmultiplegenomes.RAST.CDS.1436 or Psychrobacter_sp._A19_bc63__testmultiplegenomes.RAST.CDS.3160 or Psychrobacter_sp._A19_bc63__testmultiplegenomes.RAST.CDS.1212 or Psychrobacter_sp._A19_bc63__testmultiplegenomes.RAST.CDS.2490

5. Glycolate Dehydrogenase (NADP), EC 1.1.1.79
   glyoxylate + H+ + NADPH => glycolate + NADP+  (cytosol)
   Genes: Psychrobacter_sp._A19_bc63__testmultiplegenomes.RAST.CDS.3112

6. Phosphoglycolate Phosphatase, EC 3.1.3.18
   2-phosphonatoglycolate(3-) + H2O => glycolate + phosphate  (cytosol)
   Genes: Psychrobacter_sp._A19_bc63__testmultiplegenomes.RAST.CDS.3456 or Psychrobacter_sp._A19_bc63__testmultiplegenomes.RAST.CDS.32 or Psychrobacter_sp._A19_bc63__testmultiplegenomes.RAST.CDS.32 or Psychrobacter_sp._A19_bc63__testmultiplegenomes.RAST.CDS.271

Genes: Psychrobacter_sp._A19_bc63__testmultiplegenomes.RAST.CDS.1050, Psychrobacter_sp._A19_bc63__testmultiplegenomes.RAST.CDS.2137, Psychrobacter_sp._A19_bc63__testmultiplegenomes.RAST.CDS.1436, Psychrobacter_sp._A19_bc63__testmultiplegenomes.RAST.CDS.3160, Psychrobacter_sp._A19_bc63__testmultiplegenomes.RAST.CDS.1212, Psychrobacter_sp._A19_bc63__testmultiplegenomes.RAST.CDS.2490, Psychrobacter_sp._A19_bc63__testmultiplegenomes.RAST.CDS.2542, Psychrobacter_sp._A19_bc63__testmultiplegenomes.RAST.CDS.3112, Psychrobacter_sp._A19_bc63__testmultiplegenomes.RAST.CDS.3456, Psychrobacter_sp._A19_bc63__testmultiplegenomes.RAST.CDS.32, Psychrobacter_sp._A19_bc63__testmultiplegenomes.RAST.CDS.271

Subsystem: Glyoxylate and dicarboxylate metabolism